One subsystem of ecModel (SysBioChalmers/EnzymeConstrained_humanModels), a genome-scale metabolic model of Homo sapiens: 151 reactions and 32 genes.

1. (arm)
   NADP+ + retinol => pmet_HMR_6632  (endoplasmic reticulum)
   Genes: RDH11 or DHRS9 or RDH10 or DHRS3

2. (No1)
   0.15432 prot_Q8TC12 [extracellular] + pmet_HMR_6632 [endoplasmic reticulum] => H+ [endoplasmic reticulum] + NADPH [endoplasmic reticulum] + retinal [endoplasmic reticulum]
   Genes: RDH11

3. (No1)
   H2O [endoplasmic reticulum] + NAD+ [endoplasmic reticulum] + retinal [endoplasmic reticulum] + 1.3959e-06 prot_P00352 [extracellular] => 2 H+ [endoplasmic reticulum] + NADH [endoplasmic reticulum] + retinoate [endoplasmic reticulum]
   Genes: ALDH1A1

4. (reversible)
   retinoate => 9-cis-retinoate  (endoplasmic reticulum)

5. HMR_6660
   9-cis-retinoate => retinoate  (endoplasmic reticulum)

6. (arm)
   H+ + NADPH + O2 + retinoate => pmet_HMR_6658  (endoplasmic reticulum)
   Genes: CYP3A5 or CYP2E1 or CYP1B1 or CYP2U1 or CYP4F11

7. (No1)
   2.1786e-05 prot_P20815 [extracellular] + pmet_HMR_6658 [endoplasmic reticulum] => 18-hydroxy-all-trans-retinoate [endoplasmic reticulum] + H2O [endoplasmic reticulum] + NADP+ [endoplasmic reticulum]
   Genes: CYP3A5

8. (No2)
   1.177e-05 prot_P05181 [extracellular] + pmet_HMR_6658 [endoplasmic reticulum] => 18-hydroxy-all-trans-retinoate [endoplasmic reticulum] + H2O [endoplasmic reticulum] + NADP+ [endoplasmic reticulum]
   Genes: CYP2E1

9. (No3)
   2.1786e-05 prot_Q16678 [extracellular] + pmet_HMR_6658 [endoplasmic reticulum] => 18-hydroxy-all-trans-retinoate [endoplasmic reticulum] + H2O [endoplasmic reticulum] + NADP+ [endoplasmic reticulum]
   Genes: CYP1B1

10. (No4)
   2.1786e-05 prot_Q7Z449 [extracellular] + pmet_HMR_6658 [endoplasmic reticulum] => 18-hydroxy-all-trans-retinoate [endoplasmic reticulum] + H2O [endoplasmic reticulum] + NADP+ [endoplasmic reticulum]
   Genes: CYP2U1

11. (No5)
   0.0006065 prot_Q9HBI6 [extracellular] + pmet_HMR_6658 [endoplasmic reticulum] => 18-hydroxy-all-trans-retinoate [endoplasmic reticulum] + H2O [endoplasmic reticulum] + NADP+ [endoplasmic reticulum]
   Genes: CYP4F11

12. (No1)
   H+ [endoplasmic reticulum] + NADPH [endoplasmic reticulum] + O2 [endoplasmic reticulum] + retinoate [endoplasmic reticulum] + 1.177e-05 prot_O43174 [extracellular] => 4-hydroxy-all-trans-retinoate [endoplasmic reticulum] + H2O [endoplasmic reticulum] + NADP+ [endoplasmic reticulum]
   Genes: CYP26A1

13. (No1)
   4-hydroxy-all-trans-retinoate [endoplasmic reticulum] + NADPH [endoplasmic reticulum] + O2 [endoplasmic reticulum] + 1.177e-05 prot_Q9NR63 [extracellular] => 4-oxo-all-trans-retinoate [endoplasmic reticulum] + H+ [endoplasmic reticulum] + H2O [endoplasmic reticulum] + NADP+ [endoplasmic reticulum]
   Genes: CYP26B1

14. (No1)
   retinoate [endoplasmic reticulum] + UDP-glucuronate [endoplasmic reticulum] + 1.9399e-07 prot_P22309 [extracellular] => retinoyl-glucuronide [endoplasmic reticulum] + UDP [endoplasmic reticulum]
   Genes: UGT1A1

15. (reversible) (No1)
   2 H+ [endoplasmic reticulum] + NADH [endoplasmic reticulum] + retinoate [endoplasmic reticulum] + 0.0039683 prot_P00352 [extracellular] => 13-cis-retinal [endoplasmic reticulum] + H2O [endoplasmic reticulum] + NAD+ [endoplasmic reticulum]
   Genes: ALDH1A1

16. (No1)
   13-cis-retinal [endoplasmic reticulum] + H2O [endoplasmic reticulum] + NAD+ [endoplasmic reticulum] + 8.4175e-05 prot_P00352 [extracellular] => 2 H+ [endoplasmic reticulum] + NADH [endoplasmic reticulum] + retinoate [endoplasmic reticulum]
   Genes: ALDH1A1

17. (No1)
   13-cis-retinal [endoplasmic reticulum] + H2O [endoplasmic reticulum] + NAD+ [endoplasmic reticulum] + 8.4175e-05 prot_P00352 [extracellular] => 13-cis-retinoate [endoplasmic reticulum] + 2 H+ [endoplasmic reticulum] + NADH [endoplasmic reticulum]
   Genes: ALDH1A1

18. (arm)
   13-cis-retinoate + UDP-glucuronate => pmet_HMR_6680  (endoplasmic reticulum)
   Genes: UGT1A6 or UGT1A1 or UGT1A4

19. (No1)
   1.9399e-07 prot_P19224 [extracellular] + pmet_HMR_6680 [endoplasmic reticulum] => 13-cis-retinoyl-beta-D-glucuronide [endoplasmic reticulum] + UDP [endoplasmic reticulum]
   Genes: UGT1A6

20. (No2)
   1.9399e-07 prot_P22309 [extracellular] + pmet_HMR_6680 [endoplasmic reticulum] => 13-cis-retinoyl-beta-D-glucuronide [endoplasmic reticulum] + UDP [endoplasmic reticulum]
   Genes: UGT1A1

21. (No3)
   1.9399e-07 prot_P22310 [extracellular] + pmet_HMR_6680 [endoplasmic reticulum] => 13-cis-retinoyl-beta-D-glucuronide [endoplasmic reticulum] + UDP [endoplasmic reticulum]
   Genes: UGT1A4

22. (No1)
   13-cis-retinoate [endoplasmic reticulum] + H+ [endoplasmic reticulum] + NADPH [endoplasmic reticulum] + O2 [endoplasmic reticulum] + 1.177e-05 prot_Q9NR63 [extracellular] => 4-oxo-13-cis-retinoate [endoplasmic reticulum] + H2O [endoplasmic reticulum] + NADP+ [endoplasmic reticulum]
   Genes: CYP26B1

23. (No1)
   13-cis-retinoate [endoplasmic reticulum] + UDP-glucuronate [endoplasmic reticulum] + 1.9399e-07 prot_P22309 [extracellular] => 13-cis-retinoyl-glucuronide [endoplasmic reticulum] + UDP [endoplasmic reticulum]
   Genes: UGT1A1

24. (reversible) (No1)
   13-cis-retinoate [endoplasmic reticulum] + 2 H+ [endoplasmic reticulum] + NADH [endoplasmic reticulum] + 0.0039683 prot_P00352 [extracellular] => 13-cis-retinal [endoplasmic reticulum] + H2O [endoplasmic reticulum] + NAD+ [endoplasmic reticulum]
   Genes: ALDH1A1

25. (No1)
   13-cis-retinal [endoplasmic reticulum] + H+ [endoplasmic reticulum] + NADPH [endoplasmic reticulum] + O2 [endoplasmic reticulum] + 1.177e-05 prot_O43174 [extracellular] => 4-OH-13-cis-retinal [endoplasmic reticulum] + H2O [endoplasmic reticulum] + NADP+ [endoplasmic reticulum]
   Genes: CYP26A1

26. (No1)
   9-cis-retinoate [endoplasmic reticulum] + NADPH [endoplasmic reticulum] + O2 [endoplasmic reticulum] + 1.177e-05 prot_Q9NR63 [extracellular] => 4-oxo-9-cis-retinoate [endoplasmic reticulum] + H+ [endoplasmic reticulum] + H2O [endoplasmic reticulum] + NADP+ [endoplasmic reticulum]
   Genes: CYP26B1

27. (arm)
   4-oxo-9-cis-retinoate + UDP-glucuronate => pmet_HMR_6669  (endoplasmic reticulum)
   Genes: UGT1A6 or UGT1A1 or UGT1A4

28. (No1)
   1.9399e-07 prot_P19224 [extracellular] + pmet_HMR_6669 [endoplasmic reticulum] => 4-oxo-9-cis-retinoyl-beta-glucuronide [endoplasmic reticulum] + UDP [endoplasmic reticulum]
   Genes: UGT1A6

29. (No2)
   1.9399e-07 prot_P22309 [extracellular] + pmet_HMR_6669 [endoplasmic reticulum] => 4-oxo-9-cis-retinoyl-beta-glucuronide [endoplasmic reticulum] + UDP [endoplasmic reticulum]
   Genes: UGT1A1

30. (No3)
   1.9399e-07 prot_P22310 [extracellular] + pmet_HMR_6669 [endoplasmic reticulum] => 4-oxo-9-cis-retinoyl-beta-glucuronide [endoplasmic reticulum] + UDP [endoplasmic reticulum]
   Genes: UGT1A4

31. (reversible) (No1)
   9-cis-retinoate [endoplasmic reticulum] + 2 H+ [endoplasmic reticulum] + NADH [endoplasmic reticulum] + 0.0039683 prot_P00352 [extracellular] => 9-cis-retinal [endoplasmic reticulum] + H2O [endoplasmic reticulum] + NAD+ [endoplasmic reticulum]
   Genes: ALDH1A1

32. (No1)
   9-cis-retinal [endoplasmic reticulum] + H2O [endoplasmic reticulum] + NAD+ [endoplasmic reticulum] + 8.4175e-05 prot_P00352 [extracellular] => 9-cis-retinoate [endoplasmic reticulum] + 2 H+ [endoplasmic reticulum] + NADH [endoplasmic reticulum]
   Genes: ALDH1A1

33. (No1)
   9-cis-retinal [endoplasmic reticulum] + H+ [endoplasmic reticulum] + NADPH [endoplasmic reticulum] + O2 [endoplasmic reticulum] + 2.1786e-05 prot_P05177 [extracellular] => 4-OH-9-cis-retinal [endoplasmic reticulum] + H2O [endoplasmic reticulum] + NADP+ [endoplasmic reticulum]
   Genes: CYP1A2

34. (No1)
   4-OH-9-cis-retinal [endoplasmic reticulum] + NADPH [endoplasmic reticulum] + O2 [endoplasmic reticulum] + 2.1786e-05 prot_P05177 [extracellular] => 4-oxo-9-cis-retinal [endoplasmic reticulum] + H+ [endoplasmic reticulum] + H2O [endoplasmic reticulum] + NADP+ [endoplasmic reticulum]
   Genes: CYP1A2

35. (No1)
   H+ [endoplasmic reticulum] + NADPH [endoplasmic reticulum] + O2 [endoplasmic reticulum] + retinal [endoplasmic reticulum] + 2.1786e-05 prot_P05177 [extracellular] => 4-OH-retinal [endoplasmic reticulum] + H2O [endoplasmic reticulum] + NADP+ [endoplasmic reticulum]
   Genes: CYP1A2

36. (No2)
   1.1067e-06 prot_Q9BPW9 [extracellular] + pmet_HMR_6632 [endoplasmic reticulum] => H+ [endoplasmic reticulum] + NADPH [endoplasmic reticulum] + retinal [endoplasmic reticulum]
   Genes: DHRS9

37. (No3)
   0.15432 prot_Q8IZV5 [extracellular] + pmet_HMR_6632 [endoplasmic reticulum] => H+ [endoplasmic reticulum] + NADPH [endoplasmic reticulum] + retinal [endoplasmic reticulum]
   Genes: RDH10

38. (No4)
   0.15432 prot_O75911 [extracellular] + pmet_HMR_6632 [endoplasmic reticulum] => H+ [endoplasmic reticulum] + NADPH [endoplasmic reticulum] + retinal [endoplasmic reticulum]
   Genes: DHRS3

39. (arm)
   NAD+ + retinol => pmet_HMR_6633  (endoplasmic reticulum)
   Genes: RDH5 or ADH5

40. (No1)
   2.2401e-09 prot_Q92781 [extracellular] + pmet_HMR_6633 [endoplasmic reticulum] => H+ [endoplasmic reticulum] + NADH [endoplasmic reticulum] + retinal [endoplasmic reticulum]
   Genes: RDH5

41. (No2)
   1.5288e-07 prot_P11766 [extracellular] + pmet_HMR_6633 [endoplasmic reticulum] => H+ [endoplasmic reticulum] + NADH [endoplasmic reticulum] + retinal [endoplasmic reticulum]
   Genes: ADH5

42. (No1)
   H+ [endoplasmic reticulum] + NADPH [endoplasmic reticulum] + O2 [endoplasmic reticulum] + retinol [endoplasmic reticulum] + 1.177e-05 prot_Q9NR63 [extracellular] => 4-hydroxyvitamin A1 [endoplasmic reticulum] + H2O [endoplasmic reticulum] + NADP+ [endoplasmic reticulum]
   Genes: CYP26B1

43. (No1)
   4-OH-9-cis-retinal [cytosol] + NADPH [cytosol] + O2 [cytosol] + 2.1786e-05 prot_P05177 [extracellular] => 4-oxo-9-cis-retinal [cytosol] + H+ [cytosol] + H2O [cytosol] + NADP+ [cytosol]
   Genes: CYP1A2

44. HMR_6651
   retinal => 11-cis-retinal  (cytosol)
   Genes: RBP2

45. (arm)
   11-cis-retinal + H+ + NADH => pmet_HMR_6638  (cytosol)
   Genes: RDH5 or DHRS4 or DHRS4L2 or RBP3

46. (No1)
   2.2401e-09 prot_Q92781 [extracellular] + pmet_HMR_6638 [cytosol] => 11-cis-retinol [cytosol] + NAD+ [cytosol]
   Genes: RDH5

47. HMR_8711
   11-cis-retinol => retinol  (cytosol)

48. (reversible)
   retinol => 11-cis-retinol  (cytosol)

49. (arm)
   11-cis-retinol + PC-LD pool => pmet_HMR_6639  (cytosol)
   Genes: DGAT2 or DGAT1

50. (No1)
   0.031746 prot_Q96PD7 [extracellular] + pmet_HMR_6639 [cytosol] => 11-cis-retinyl-palmitate [cytosol] + 1-lysolecithin pool [cytosol]
   Genes: DGAT2

51. (reversible) (arm)
   11-cis-retinyl-palmitate + CoA => pmet_HMR_6671_REV  (cytosol)
   Genes: DGAT2 or DGAT1

52. (reversible) (No1)
   0.031746 prot_Q96PD7 [extracellular] + pmet_HMR_6671_REV [cytosol] => 11-cis-retinol [cytosol] + palmitoyl-CoA [cytosol]
   Genes: DGAT2

53. (arm)
   11-cis-retinol + palmitoyl-CoA => pmet_HMR_6671  (cytosol)
   Genes: DGAT2 or DGAT1

54. (No1)
   0.00030193 prot_Q96PD7 [extracellular] + pmet_HMR_6671 [cytosol] => 11-cis-retinyl-palmitate [cytosol] + CoA [cytosol]
   Genes: DGAT2

55. (No2)
   0.00030193 prot_O75907 [extracellular] + pmet_HMR_6671 [cytosol] => 11-cis-retinyl-palmitate [cytosol] + CoA [cytosol]
   Genes: DGAT1

56. (reversible) (arm)
   11-cis-retinol + NAD+ => pmet_HMR_6638_REV  (cytosol)
   Genes: RDH5 or DHRS4 or DHRS4L2 or RBP3

57. (reversible) (No1)
   2.2401e-09 prot_Q92781 [extracellular] + pmet_HMR_6638_REV [cytosol] => 11-cis-retinal [cytosol] + H+ [cytosol] + NADH [cytosol]
   Genes: RDH5

58. (arm)
   11-cis-retinal + H+ + NADPH => pmet_HMR_8709  (cytosol)
   Genes: RDH5 or DHRS4 or DHRS4L2 or RBP3

59. (No1)
   2.2401e-09 prot_Q92781 [extracellular] + pmet_HMR_8709 [cytosol] => 11-cis-retinol [cytosol] + NADP+ [cytosol]
   Genes: RDH5

60. (reversible) (arm)
   11-cis-retinol + NADP+ => pmet_HMR_8709_REV  (cytosol)
   Genes: RDH5 or DHRS4 or DHRS4L2 or RBP3

61. (reversible) (No1)
   2.2401e-09 prot_Q92781 [extracellular] + pmet_HMR_8709_REV [cytosol] => 11-cis-retinal [cytosol] + H+ [cytosol] + NADPH [cytosol]
   Genes: RDH5

62. (reversible) (No2)
   1.1431e-06 prot_Q9BTZ2 [extracellular] + pmet_HMR_8709_REV [cytosol] => 11-cis-retinal [cytosol] + H+ [cytosol] + NADPH [cytosol]
   Genes: DHRS4

63. (reversible) (No3)
   1.1067e-06 prot_Q6PKH6 [extracellular] + pmet_HMR_8709_REV [cytosol] => 11-cis-retinal [cytosol] + H+ [cytosol] + NADPH [cytosol]
   Genes: DHRS4L2

64. (reversible) (No4)
   1.1431e-06 prot_P10745 [extracellular] + pmet_HMR_8709_REV [cytosol] => 11-cis-retinal [cytosol] + H+ [cytosol] + NADPH [cytosol]
   Genes: RBP3

65. (No2)
   1.5518e-06 prot_Q9BTZ2 [extracellular] + pmet_HMR_8709 [cytosol] => 11-cis-retinol [cytosol] + NADP+ [cytosol]
   Genes: DHRS4

66. (No3)
   1.5518e-06 prot_Q6PKH6 [extracellular] + pmet_HMR_8709 [cytosol] => 11-cis-retinol [cytosol] + NADP+ [cytosol]
   Genes: DHRS4L2

67. (No4)
   1.5518e-06 prot_P10745 [extracellular] + pmet_HMR_8709 [cytosol] => 11-cis-retinol [cytosol] + NADP+ [cytosol]
   Genes: RBP3

68. (reversible) (No2)
   1.1292e-06 prot_Q9BTZ2 [extracellular] + pmet_HMR_6638_REV [cytosol] => 11-cis-retinal [cytosol] + H+ [cytosol] + NADH [cytosol]
   Genes: DHRS4

69. (reversible) (No3)
   1.5288e-07 prot_Q6PKH6 [extracellular] + pmet_HMR_6638_REV [cytosol] => 11-cis-retinal [cytosol] + H+ [cytosol] + NADH [cytosol]
   Genes: DHRS4L2

70. (reversible) (No4)
   1.1292e-06 prot_P10745 [extracellular] + pmet_HMR_6638_REV [cytosol] => 11-cis-retinal [cytosol] + H+ [cytosol] + NADH [cytosol]
   Genes: RBP3

71. (reversible) (No2)
   0.031746 prot_O75907 [extracellular] + pmet_HMR_6671_REV [cytosol] => 11-cis-retinol [cytosol] + palmitoyl-CoA [cytosol]
   Genes: DGAT1

72. (No2)
   0.031746 prot_O75907 [extracellular] + pmet_HMR_6639 [cytosol] => 11-cis-retinyl-palmitate [cytosol] + 1-lysolecithin pool [cytosol]
   Genes: DGAT1

73. (arm)
   NADP+ + retinol => pmet_HMR_6630  (cytosol)
   Genes: RDH11 or DHRS9 or RDH10 or DHRS3

74. (No1)
   pmet_HMR_6630 [cytosol] + 0.15432 prot_Q8TC12 [extracellular] => H+ [cytosol] + NADPH [cytosol] + retinal [cytosol]
   Genes: RDH11

75. (reversible)
   retinal => 13-cis-retinal  (cytosol)

76. HMR 6672
   13-cis-retinal => retinal  (cytosol)

77. (reversible)
   PE-LD pool + retinal => APE + H+ + H2O  (cytosol)

78. HMR_6690
   APE + H+ + H2O => PE-LD pool + retinal  (cytosol)

79. (reversible)
   APE + H+ + retinal => A2PE-H2 + H2O  (cytosol)

80. HMR_6691
   A2PE-H2 + H2O => APE + H+ + retinal  (cytosol)

81. (reversible)
   retinal => 9-cis-retinal  (cytosol)

82. HMR_8702
   9-cis-retinal => retinal  (cytosol)

83. (reversible)
   H2O + NADP+ + retinal => 2 H+ + NADPH + retinoate  (cytosol)

84. HMR_8698
   2 H+ + NADPH + retinoate => H2O + NADP+ + retinal  (cytosol)

85. (No1)
   H2O [cytosol] + NAD+ [cytosol] + retinal [cytosol] + 1.3959e-06 prot_P00352 [extracellular] => 2 H+ [cytosol] + NADH [cytosol] + retinoate [cytosol]
   Genes: ALDH1A1

86. (reversible)
   retinoate => 9-cis-retinoate  (cytosol)

87. HMR_6659
   9-cis-retinoate => retinoate  (cytosol)

88. (arm)
   H+ + NADPH + O2 + retinoate => pmet_HMR_6657  (cytosol)
   Genes: CYP3A5 or CYP2E1 or CYP1B1 or CYP2U1 or CYP4F11

89. (No1)
   2.1786e-05 prot_P20815 [extracellular] + pmet_HMR_6657 [cytosol] => 18-hydroxy-all-trans-retinoate [cytosol] + H2O [cytosol] + NADP+ [cytosol]
   Genes: CYP3A5

90. (No2)
   1.177e-05 prot_P05181 [extracellular] + pmet_HMR_6657 [cytosol] => 18-hydroxy-all-trans-retinoate [cytosol] + H2O [cytosol] + NADP+ [cytosol]
   Genes: CYP2E1

91. (No3)
   2.1786e-05 prot_Q16678 [extracellular] + pmet_HMR_6657 [cytosol] => 18-hydroxy-all-trans-retinoate [cytosol] + H2O [cytosol] + NADP+ [cytosol]
   Genes: CYP1B1

92. (No4)
   2.1786e-05 prot_Q7Z449 [extracellular] + pmet_HMR_6657 [cytosol] => 18-hydroxy-all-trans-retinoate [cytosol] + H2O [cytosol] + NADP+ [cytosol]
   Genes: CYP2U1

93. (No5)
   0.0006065 prot_Q9HBI6 [extracellular] + pmet_HMR_6657 [cytosol] => 18-hydroxy-all-trans-retinoate [cytosol] + H2O [cytosol] + NADP+ [cytosol]
   Genes: CYP4F11

94. (No1)
   H+ [cytosol] + NADPH [cytosol] + O2 [cytosol] + retinoate [cytosol] + 1.177e-05 prot_O43174 [extracellular] => 4-hydroxy-all-trans-retinoate [cytosol] + H2O [cytosol] + NADP+ [cytosol]
   Genes: CYP26A1

95. (No1)
   4-hydroxy-all-trans-retinoate [cytosol] + NADPH [cytosol] + O2 [cytosol] + 1.177e-05 prot_Q9NR63 [extracellular] => 4-oxo-all-trans-retinoate [cytosol] + H+ [cytosol] + H2O [cytosol] + NADP+ [cytosol]
   Genes: CYP26B1

96. (No1)
   9-cis-retinoate [cytosol] + NADPH [cytosol] + O2 [cytosol] + 1.177e-05 prot_Q9NR63 [extracellular] => 4-oxo-9-cis-retinoate [cytosol] + H+ [cytosol] + H2O [cytosol] + NADP+ [cytosol]
   Genes: CYP26B1

97. (arm)
   4-oxo-9-cis-retinoate + UDP-glucuronate => pmet_HMR_6668  (cytosol)
   Genes: UGT1A6 or UGT1A1 or UGT1A4

98. (No1)
   1.9399e-07 prot_P19224 [extracellular] + pmet_HMR_6668 [cytosol] => 4-oxo-9-cis-retinoyl-beta-glucuronide [cytosol] + UDP [cytosol]
   Genes: UGT1A6

99. (reversible) (arm)
   4-oxo-9-cis-retinoyl-beta-glucuronide + UDP => pmet_HMR_6668_REV  (cytosol)
   Genes: UGT1A6 or UGT1A1 or UGT1A4

100. (reversible) (No1)
   1.9399e-07 prot_P19224 [extracellular] + pmet_HMR_6668_REV [cytosol] => 4-oxo-9-cis-retinoate [cytosol] + UDP-glucuronate [cytosol]
   Genes: UGT1A6

101. (arm)
   13-cis-retinoate + UDP-glucuronate => pmet_HMR_6679  (cytosol)
   Genes: UGT1A6 or UGT1A1 or UGT1A4

102. (No1)
   1.9399e-07 prot_P19224 [extracellular] + pmet_HMR_6679 [cytosol] => 13-cis-retinoyl-glucuronide [cytosol] + UDP [cytosol]
   Genes: UGT1A6

103. (No2)
   1.9399e-07 prot_P22309 [extracellular] + pmet_HMR_6679 [cytosol] => 13-cis-retinoyl-glucuronide [cytosol] + UDP [cytosol]
   Genes: UGT1A1

104. (No3)
   1.9399e-07 prot_P22310 [extracellular] + pmet_HMR_6679 [cytosol] => 13-cis-retinoyl-glucuronide [cytosol] + UDP [cytosol]
   Genes: UGT1A4

105. (reversible) (No2)
   1.9399e-07 prot_P22309 [extracellular] + pmet_HMR_6668_REV [cytosol] => 4-oxo-9-cis-retinoate [cytosol] + UDP-glucuronate [cytosol]
   Genes: UGT1A1

106. (reversible) (No3)
   1.9399e-07 prot_P22310 [extracellular] + pmet_HMR_6668_REV [cytosol] => 4-oxo-9-cis-retinoate [cytosol] + UDP-glucuronate [cytosol]
   Genes: UGT1A4

107. (No2)
   1.9399e-07 prot_P22309 [extracellular] + pmet_HMR_6668 [cytosol] => 4-oxo-9-cis-retinoyl-beta-glucuronide [cytosol] + UDP [cytosol]
   Genes: UGT1A1

108. (No3)
   1.9399e-07 prot_P22310 [extracellular] + pmet_HMR_6668 [cytosol] => 4-oxo-9-cis-retinoyl-beta-glucuronide [cytosol] + UDP [cytosol]
   Genes: UGT1A4

109. (arm)
   9-cis-retinal + H+ + NADH => pmet_HMR_6644  (cytosol)
   Genes: RDH5 or DHRS4 or DHRS4L2 or RBP3

110. (No1)
   2.2401e-09 prot_Q92781 [extracellular] + pmet_HMR_6644 [cytosol] => 9-cis-retinol [cytosol] + NAD+ [cytosol]
   Genes: RDH5

111. (reversible) (arm)
   9-cis-retinol + NAD+ => pmet_HMR_6644_REV  (cytosol)
   Genes: RDH5 or DHRS4 or DHRS4L2 or RBP3

112. (reversible) (No1)
   2.2401e-09 prot_Q92781 [extracellular] + pmet_HMR_6644_REV [cytosol] => 9-cis-retinal [cytosol] + H+ [cytosol] + NADH [cytosol]
   Genes: RDH5

113. (reversible) (No2)
   1.1292e-06 prot_Q9BTZ2 [extracellular] + pmet_HMR_6644_REV [cytosol] => 9-cis-retinal [cytosol] + H+ [cytosol] + NADH [cytosol]
   Genes: DHRS4

114. (reversible) (No3)
   1.5288e-07 prot_Q6PKH6 [extracellular] + pmet_HMR_6644_REV [cytosol] => 9-cis-retinal [cytosol] + H+ [cytosol] + NADH [cytosol]
   Genes: DHRS4L2

115. (reversible) (No4)
   1.1292e-06 prot_P10745 [extracellular] + pmet_HMR_6644_REV [cytosol] => 9-cis-retinal [cytosol] + H+ [cytosol] + NADH [cytosol]
   Genes: RBP3

116. (No2)
   0.0039683 prot_Q9BTZ2 [extracellular] + pmet_HMR_6644 [cytosol] => 9-cis-retinol [cytosol] + NAD+ [cytosol]
   Genes: DHRS4

117. (No3)
   5.4466e-07 prot_Q6PKH6 [extracellular] + pmet_HMR_6644 [cytosol] => 9-cis-retinol [cytosol] + NAD+ [cytosol]
   Genes: DHRS4L2

118. (No4)
   0.0039683 prot_P10745 [extracellular] + pmet_HMR_6644 [cytosol] => 9-cis-retinol [cytosol] + NAD+ [cytosol]
   Genes: RBP3

119. HMR_6692
   A2PE-H2 + FAD => A2PE + FADH2  (cytosol)

120. HMR_6693
   A2PE + H2O => N-retinylidene-N-retinylethanolamine + phosphatidate-LD-PE pool  (cytosol)

121. (reversible)
   N-retinylidene-N-retinylethanolamine + phosphatidate-LD-PE pool => A2PE + H2O  (cytosol)

122. (reversible)
   A2PE + FADH2 => A2PE-H2 + FAD  (cytosol)

123. (No1)
   13-cis-retinal [cytosol] + H2O [cytosol] + NAD+ [cytosol] + 8.4175e-05 prot_P00352 [extracellular] => 13-cis-retinoate [cytosol] + 2 H+ [cytosol] + NADH [cytosol]
   Genes: ALDH1A1

124. (No1)
   13-cis-retinoate [cytosol] + H+ [cytosol] + NADPH [cytosol] + O2 [cytosol] + 1.177e-05 prot_Q9NR63 [extracellular] => 5,8-epoxy-13-cis-retinoate [cytosol] + H2O [cytosol] + NADP+ [cytosol]
   Genes: CYP26B1

125. (reversible) (No1)
   13-cis-retinoate [cytosol] + 2 H+ [cytosol] + NADH [cytosol] + 0.0039683 prot_P00352 [extracellular] => 13-cis-retinal [cytosol] + H2O [cytosol] + NAD+ [cytosol]
   Genes: ALDH1A1

126. (No1)
   13-cis-retinal [cytosol] + H+ [cytosol] + NADPH [cytosol] + O2 [cytosol] + 1.177e-05 prot_O43174 [extracellular] => 4-OH-13-cis-retinal [cytosol] + H2O [cytosol] + NADP+ [cytosol]
   Genes: CYP26A1

127. (No1)
   13-cis-retinal [cytosol] + H+ [cytosol] + NADH [cytosol] + 2.2401e-09 prot_Q92781 [extracellular] => 13-cis-retinol [cytosol] + NAD+ [cytosol]
   Genes: RDH5

128. (reversible) (No1)
   13-cis-retinol [cytosol] + NAD+ [cytosol] + 2.2401e-09 prot_Q92781 [extracellular] => 13-cis-retinal [cytosol] + H+ [cytosol] + NADH [cytosol]
   Genes: RDH5

129. (No2)
   pmet_HMR_6630 [cytosol] + 1.1067e-06 prot_Q9BPW9 [extracellular] => H+ [cytosol] + NADPH [cytosol] + retinal [cytosol]
   Genes: DHRS9

130. (No3)
   0.15432 prot_Q8IZV5 [extracellular] + pmet_HMR_6630 [cytosol] => H+ [cytosol] + NADPH [cytosol] + retinal [cytosol]
   Genes: RDH10

131. (No4)
   pmet_HMR_6630 [cytosol] + 0.15432 prot_O75911 [extracellular] => H+ [cytosol] + NADPH [cytosol] + retinal [cytosol]
   Genes: DHRS3

132. (arm)
   NAD+ + retinol => pmet_HMR_6631  (cytosol)
   Genes: RDH5 or ADH5

133. (No1)
   pmet_HMR_6631 [cytosol] + 2.2401e-09 prot_Q92781 [extracellular] => H+ [cytosol] + NADH [cytosol] + retinal [cytosol]
   Genes: RDH5

134. (No2)
   1.5288e-07 prot_P11766 [extracellular] + pmet_HMR_6631 [cytosol] => H+ [cytosol] + NADH [cytosol] + retinal [cytosol]
   Genes: ADH5

135. (No1)
   NADPH [cytosol] + O2 [cytosol] + retinol [cytosol] + 1.177e-05 prot_O43174 [extracellular] => 4-oxoretinol [cytosol] + H+ [cytosol] + H2O [cytosol] + NADP+ [cytosol]
   Genes: CYP26A1

136. (arm)
   PC-LD pool + retinol => pmet_HMR_6635  (cytosol)
   Genes: DGAT2 or DGAT1

137. (No1)
   0.031746 prot_Q96PD7 [extracellular] + pmet_HMR_6635 [cytosol] => 1-lysolecithin pool [cytosol] + retinyl-ester [cytosol]
   Genes: DGAT2

138. (arm)
   H2O + retinyl-ester => pmet_HMR_6636  (cytosol)
   Genes: PNPLA4 or LIPE or LIPG or DAGLA or DAGLB or CES2 or PNPLA2 or PNLIPRP2

139. (No1)
   3.1095e-08 prot_P41247 [extracellular] + pmet_HMR_6636 [cytosol] => fatty acid-retinol pool [cytosol] + retinol [cytosol]
   Genes: PNPLA4

140. (No1)
   H+ [cytosol] + NADPH [cytosol] + O2 [cytosol] + retinol [cytosol] + 1.177e-05 prot_Q9NR63 [extracellular] => 4-hydroxyvitamin A1 [cytosol] + H2O [cytosol] + NADP+ [cytosol]
   Genes: CYP26B1

141. (No2)
   3.4722e-07 prot_Q05469 [extracellular] + pmet_HMR_6636 [cytosol] => fatty acid-retinol pool [cytosol] + retinol [cytosol]
   Genes: LIPE

142. (No3)
   3.1095e-08 prot_Q9Y5X9 [extracellular] + pmet_HMR_6636 [cytosol] => fatty acid-retinol pool [cytosol] + retinol [cytosol]
   Genes: LIPG

143. (No4)
   4.2735e-08 prot_Q9Y4D2 [extracellular] + pmet_HMR_6636 [cytosol] => fatty acid-retinol pool [cytosol] + retinol [cytosol]
   Genes: DAGLA

144. (No5)
   4.2735e-08 prot_Q8NCG7 [extracellular] + pmet_HMR_6636 [cytosol] => fatty acid-retinol pool [cytosol] + retinol [cytosol]
   Genes: DAGLB

145. (No6)
   4.2669e-07 prot_O00748 [extracellular] + pmet_HMR_6636 [cytosol] => fatty acid-retinol pool [cytosol] + retinol [cytosol]
   Genes: CES2

146. (No7)
   3.1095e-08 prot_Q96AD5 [extracellular] + pmet_HMR_6636 [cytosol] => fatty acid-retinol pool [cytosol] + retinol [cytosol]
   Genes: PNPLA2

147. (No8)
   3.1095e-08 prot_P54317 [extracellular] + pmet_HMR_6636 [cytosol] => fatty acid-retinol pool [cytosol] + retinol [cytosol]
   Genes: PNLIPRP2

148. (No2)
   0.031746 prot_O75907 [extracellular] + pmet_HMR_6635 [cytosol] => 1-lysolecithin pool [cytosol] + retinyl-ester [cytosol]
   Genes: DGAT1

149. (No2)
   0.00021044 prot_Q9BTZ2 [extracellular] + pmet_HMR_6638 [cytosol] => 11-cis-retinol [cytosol] + NAD+ [cytosol]
   Genes: DHRS4

150. (No3)
   pmet_HMR_6638 [cytosol] + 5.4466e-07 prot_Q6PKH6 [extracellular] => 11-cis-retinol [cytosol] + NAD+ [cytosol]
   Genes: DHRS4L2

151. (No4)
   pmet_HMR_6638 [cytosol] + 0.00021044 prot_P10745 [extracellular] => 11-cis-retinol [cytosol] + NAD+ [cytosol]
   Genes: RBP3

Genes: RBP2, RDH11, DHRS9, RDH10, DHRS3, RDH5, ADH5, CYP26A1, DGAT2, DGAT1, PNPLA4, LIPE, LIPG, DAGLA, DAGLB, CES2, PNPLA2, PNLIPRP2, DHRS4, DHRS4L2, RBP3, CYP26B1, ALDH1A1, CYP1A2, CYP3A5, CYP2E1, CYP1B1, CYP2U1, CYP4F11, UGT1A6, UGT1A1, UGT1A4

Subsystem: Retinol metabolism